NT5004 (franciscozorrilla/melanie_screen_GEMs): Carbohydrates and related molecules
Organism: an organism or community that the file does not name
4 reactions and 4 genes.
The model file names no subsystems; reactions are grouped by the subsystem or pathway that their identifiers have in BiGG, VMH, KEGG or MetaCyc, so a group may be only a fragment of its pathway.

1. Aldehyde dehydrogenase  aminoacetaldehyde  NAD (ALDD31_1)
   H2O + NAD+ + Aminoacetaldehyde -> Glycine + H+ + NADH  (cytosol)

2. Arabinose reductase (ARABRr), EC 1.1.1.2, 1.1.1.21
   L-Arabinose + H+ + NADPH <-> NADP+ + L Arabinitol  (cytosol)
   Genes: NZ_CP040530_1_4116

3. Inositol catabolic reactions  lumped (INSCR)
   ATP + 2-Inosose -> ADP + Dihydroxyacetone phosphate + 2 H+ + Malonate semialdehyde  (cytosol)
   Genes: NZ_CP040530_1_662

4. Alpha N arabinofuranosidase (LAAF)
   3 H2O + Alpha L Arabinan -> 3 L-Arabinose  (extracellular space)
   Genes: NZ_CP040530_1_3057 or NZ_CP040530_1_970

Genes: NZ_CP040530_1_4116, NZ_CP040530_1_662, NZ_CP040530_1_3057, NZ_CP040530_1_970